trehalose degradation I (low osmolarity) in an organism or community that the file does not name
Subsystem of SGB_006 (petemeng/metagenomics-best-practices), a genome-scale metabolic model of an organism or community that the file does not name. It holds 39 reactions and 1 gene.

1. ATP:D-fructose 6-phosphotransferase, EC 2.7.1.4
   ATP + D-Fructose → H+ + ADP + D-fructose-6-phosphate  (cytosol)
   KEGG R00760; MetaNetX MNXR106668

2. alpha,alpha-Trehalose-6-phosphate phosphoglucohydrolase, EC 3.2.1.93
   H2O + Trehalose 6-phosphate → D-Glucose + D-glucose-6-phosphate  (cytosol)
   Genes: SGB_006__k141_43756_4
   KEGG R00837, R06113; MetaNetX MNXR104925

3. ATP:D-glucose 6-phosphotransferase, EC 2.7.1.1, 2.7.1.2
   D-Glucose + ATP → H+ + ADP + D-glucose-6-phosphate  (cytosol)
   KEGG R00299; MetaNetX MNXR100612

4. ITP:D-glucose 6-phosphotransferase, EC 2.7.1.1, 2.7.1.2
   D-Glucose + ITP → H+ + D-glucose-6-phosphate + IDP  (cytosol)
   KEGG R00725; MetaNetX MNXR105324

5. dATP:D-glucose 6-phosphotransferase, EC 2.7.1.1, 2.7.1.2
   D-Glucose + dATP → H+ + D-glucose-6-phosphate + dADP  (cytosol)
   KEGG R01139; MetaNetX MNXR105325

6. ITP:D-fructose 6-phosphotransferase, EC 2.7.1.1, 2.7.1.2
   ITP + D-Fructose → H+ + IDP + D-fructose-6-phosphate  (cytosol)
   KEGG R00876; MetaNetX MNXR106729

7. dATP:D-fructose 6-phosphotransferase, EC 2.7.1.1, 2.7.1.2
   D-Fructose + dATP → H+ + D-fructose-6-phosphate + dADP  (cytosol)
   KEGG R01140; MetaNetX MNXR106836

8. ATP:D-mannose 6-phosphotransferase, EC 2.7.1.7
   ATP + D-Mannose → H+ + ADP + D-mannose-6-phosphate  (cytosol)
   KEGG R01326; MetaNetX MNXR95795

9. ITP:D-mannose 6-phosphotransferase, EC 2.7.1.1, 2.7.1.2
   ITP + D-Mannose → H+ + IDP + D-mannose-6-phosphate  (cytosol)
   KEGG R01327; MetaNetX MNXR105328

10. dATP:D-mannose 6-phosphotransferase, EC 2.7.1.1, 2.7.1.2
   dATP + D-Mannose → H+ + dADP + D-mannose-6-phosphate  (cytosol)
   KEGG R01330; MetaNetX MNXR105329

11. ATP:D-glucosamine 6-phosphotransferase, EC 2.7.1.1, 2.7.1.2
   ATP + GLUM → H+ + ADP + D-Glucosamine phosphate  (cytosol)
   KEGG R01961; MetaNetX MNXR100613

12. ITP:D-glucosamine 6-phosphotransferase, EC 2.7.1.1, 2.7.1.2
   ITP + GLUM → H+ + IDP + D-Glucosamine phosphate  (cytosol)
   KEGG R01964; MetaNetX MNXR105330

13. dATP:D-glucosamine 6-phosphotransferase, EC 2.7.1.1, 2.7.1.2
   dATP + GLUM → H+ + D-Glucosamine phosphate + dADP  (cytosol)
   KEGG R01965; MetaNetX MNXR105331

14. ATP:D-hexose 6-phosphotransferase, EC 2.7.1.1, 2.7.1.2
   ATP + D-Hexose → ADP + D-Hexose 6-phosphate  (cytosol)
   KEGG R02848; MetaNetX MNXR107773

15. ITP:D-hexose 6-phosphotransferase, EC 2.7.1.1, 2.7.1.2
   ITP + D-Hexose → IDP + D-Hexose 6-phosphate  (cytosol)
   KEGG R02849; MetaNetX MNXR107774

16. dATP:D-hexose 6-phosphotransferase, EC 2.7.1.1, 2.7.1.2
   dATP + D-Hexose → dADP + D-Hexose 6-phosphate  (cytosol)
   KEGG R02850; MetaNetX MNXR107775

17. ATP:D-hexose 6-phosphotransferase, EC 2.7.1.1, 2.7.1.2
   ATP + Sorbitol → H+ + ADP + Sorbitol 6-phosphate  (cytosol)
   KEGG R02865; MetaNetX MNXR107786

18. ITP:D-hexose 6-phosphotransferase, EC 2.7.1.1, 2.7.1.2
   ITP + Sorbitol → H+ + IDP + Sorbitol 6-phosphate  (cytosol)
   KEGG R02867; MetaNetX MNXR107788

19. dATP:D-hexose 6-phosphotransferase, EC 2.7.1.1, 2.7.1.2
   dATP + Sorbitol → H+ + dADP + Sorbitol 6-phosphate  (cytosol)
   KEGG R02868; MetaNetX MNXR107789

20. ITP:D-glucose 6-phosphotransferase, EC 2.7.1.1, 2.7.1.2
   ITP + ALPHA-D-GLUCOSE → H+ + IDP + 6-O-phosphonato-alpha-D-glucopyranose  (cytosol)

21. R06113, EC 3.2.1.93
   H2O + Trehalose 6-phosphate → beta-D-Glucose + beta-D-Glucose 6-phosphate  (cytosol)
   Genes: SGB_006__k141_43756_4

22. ATP:beta-D-glucose 6-phosphotransferase, EC 2.7.1.1, 2.7.1.2
   beta-D-Glucose + ATP → H+ + ADP + beta-D-Glucose 6-phosphate  (cytosol)
   KEGG R01600; MetaNetX MNXR107081

23. ITP:D-glucose 6-phosphotransferase, EC 2.7.1.1, 2.7.1.2
   beta-D-Glucose + ITP → H+ + IDP + beta-D-Glucose 6-phosphate  (cytosol)

24. dATP:D-glucose 6-phosphotransferase, EC 2.7.1.1, 2.7.1.2
   beta-D-Glucose + dATP → H+ + dADP + beta-D-Glucose 6-phosphate  (cytosol)

25. ATP:D-fructose 6-phosphotransferase, EC 2.7.1.4
   ATP + D-Fructose → H+ + ADP + 6-O-phosphonato-beta-D-fructofuranose  (cytosol)

26. ITP:D-fructose 6-phosphotransferase, EC 2.7.1.1, 2.7.1.2
   ITP + D-Fructose → H+ + IDP + 6-O-phosphonato-beta-D-fructofuranose  (cytosol)

27. dATP:D-glucose 6-phosphotransferase, EC 2.7.1.1, 2.7.1.2
   dATP + ALPHA-D-GLUCOSE → H+ + dADP + 6-O-phosphonato-alpha-D-glucopyranose  (cytosol)

28. dATP:D-fructose 6-phosphotransferase, EC 2.7.1.1, 2.7.1.2
   D-Fructose + dATP → H+ + dADP + 6-O-phosphonato-beta-D-fructofuranose  (cytosol)

29. ATP:D-mannose 6-phosphotransferase, EC 2.7.1.1, 2.7.1.2
   ATP + ALPHA-D-MANNOSE → H+ + ADP + D-mannose-6-phosphate  (cytosol)

30. ATP:D-mannose 6-phosphotransferase, EC 2.7.1.1, 2.7.1.2
   ATP + beta-D-Mannose → H+ + ADP + D-mannose-6-phosphate  (cytosol)

31. ITP:D-mannose 6-phosphotransferase, EC 2.7.1.1, 2.7.1.2
   ITP + ALPHA-D-MANNOSE → H+ + IDP + D-mannose-6-phosphate  (cytosol)

32. ITP:D-mannose 6-phosphotransferase, EC 2.7.1.1, 2.7.1.2
   ITP + beta-D-Mannose → H+ + IDP + D-mannose-6-phosphate  (cytosol)

33. dATP:D-mannose 6-phosphotransferase, EC 2.7.1.1, 2.7.1.2
   dATP + ALPHA-D-MANNOSE → H+ + dADP + D-mannose-6-phosphate  (cytosol)

34. dATP:D-mannose 6-phosphotransferase, EC 2.7.1.1, 2.7.1.2
   dATP + beta-D-Mannose → H+ + dADP + D-mannose-6-phosphate  (cytosol)

35. ATP:alpha-D-glucose 6-phosphotransferase, EC 2.7.1.1, 2.7.1.2
   ATP + ALPHA-D-GLUCOSE → H+ + ADP + 6-O-phosphonato-alpha-D-glucopyranose  (cytosol)

36. ATP:D-glucosamine 6-phosphotransferase, EC 2.7.1.1, 2.7.1.2
   ATP + beta-D-Glucosamine → H+ + ADP + D-Glucosamine phosphate  (cytosol)

37. ITP:D-glucosamine 6-phosphotransferase, EC 2.7.1.1, 2.7.1.2
   ITP + beta-D-Glucosamine → H+ + IDP + D-Glucosamine phosphate  (cytosol)

38. dATP:D-glucosamine 6-phosphotransferase, EC 2.7.1.1, 2.7.1.2
   dATP + beta-D-Glucosamine → H+ + D-Glucosamine phosphate + dADP  (cytosol)

39. ATP:D-fructose 6-phosphotransferase, EC 2.7.1.4
   ATP + FRUCTOSE → H+ + ADP + 6-O-phosphonato-beta-D-fructofuranose  (cytosol)